KBase model GCF_000024005.1: Fatty Acid Degradation
Organism: Chitinophaga pinensis DSM 2588
5 reactions and 14 genes.
The model file names no subsystems; reactions are grouped by the subsystem or pathway that their identifiers have in BiGG, VMH, KEGG or MetaCyc, so a group may be only a fragment of its pathway.

1. (S)-3-Hydroxybutanoyl-CoA:NAD+ oxidoreductase (rxn01451_c0), EC 1.1.1.211, 1.1.1.35
   NAD + (S)-3-Hydroxybutyryl-CoA <-> NADH + H+ + Acetoacetyl-CoA  (cytosol)
   Genes: CPIN_RS03410 and CPIN_RS34960

2. Acetyl-CoA:acetyl-CoA C-acetyltransferase (rxn00178_c0), EC 2.3.1.9
   2 Acetyl-CoA <-> CoA + Acetoacetyl-CoA  (cytosol)
   Genes: (CPIN_RS35195 and CPIN_RS05970) or (CPIN_RS35195 and CPIN_RS31865 and CPIN_RS05970)

3. acyl-CoA dehydrogenase (octanoyl-CoA) (rxn10011_c0)
   NADH + H+ + (2E)-Octenoyl-CoA -> NAD + Octanoyl-CoA  (cytosol)
   Genes: CPIN_RS06380 and CPIN_RS31120 and CPIN_RS05130

4. acyl-CoA dehydrogenase (tetradecanoyl-CoA) (rxn10014_c0)
   NADH + H+ + (2E)-Tetradecenoyl-CoA -> NAD + Myristoyl-CoA  (cytosol)
   Genes: CPIN_RS06380 and CPIN_RS31120 and CPIN_RS05130

5. (S)-3-Hydroxybutanoyl-CoA hydro-lyase (rxn02167_c0), EC 4.2.1.-, 4.2.1.17, 4.2.1.55
   (S)-3-Hydroxybutyryl-CoA <-> H2O + Crotonyl-CoA  (cytosol)
   Genes: CPIN_RS01175 and CPIN_RS08365 and CPIN_RS02920 and CPIN_RS26215 and CPIN_RS31180 and CPIN_RS30345